Amino sugar and nucleotide sugar metabolism in Latilactobacillus curvatus
Subsystem of Latilactobacillus_curvatus_ELA204096_testmultiplegenomes (TheMEMOLab/SalmonMicrobialGenomeAtlas_SMGA), a genome-scale metabolic model of Latilactobacillus curvatus. It holds 11 reactions and 12 genes.
The model file names no subsystems; reactions are grouped by the subsystem or pathway that their identifiers have in BiGG, VMH, KEGG or MetaCyc, so a group may be only a fragment of its pathway.

1. D Glucosamine 1 phosphate 1 6 phosphomutase, EC 5.4.2.10
   D-Glucosamine 1-phosphate <=> D-Glucosamine 6-phosphate  (cytosol)
   Genes: Latilactobacillus_curvatus_ELA204096__testmultiplegenomes.RAST.CDS.177 or Latilactobacillus_curvatus_ELA204096__testmultiplegenomes.RAST.CDS.356

2. D glucosamine 6 phosphate aminohydrolase ketol isomerizing, EC 3.5.99.6
   H2O + D-Glucosamine 6-phosphate => Ammonium + D-Fructose 6-phosphate  (cytosol)
   Genes: Latilactobacillus_curvatus_ELA204096__testmultiplegenomes.RAST.CDS.1594

3. N Acetyl D glucosamine 6 phosphate amidohydrolase, EC 3.5.1.25
   H2O + N-Acetyl-D-glucosamine 6-phosphate <=> Acetate + D-Glucosamine 6-phosphate  (cytosol)
   Genes: Latilactobacillus_curvatus_ELA204096__testmultiplegenomes.RAST.CDS.1781

4. UDP N acetylmuramate NADP plus oxidoreductase, EC 1.1.1.158, 1.3.1.98
   NADP+ + UDP-N-acetylmuramate <=> H+ + UDP-N-acetyl-3-O-(1-carboxyvinyl)-D-glucosamine + NADPH  (cytosol)
   Genes: Latilactobacillus_curvatus_ELA204096__testmultiplegenomes.RAST.CDS.1297

5. Acetyl CoA D glucosamine 1 phosphate N acetyltransferase, EC 2.3.1.157
   Acetyl-CoA + D-Glucosamine 1-phosphate => H+ + CoA + N-Acetyl-D-glucosamine 1-phosphate  (cytosol)
   Genes: Latilactobacillus_curvatus_ELA204096__testmultiplegenomes.RAST.CDS.585 and Latilactobacillus_curvatus_ELA204096__testmultiplegenomes.RAST.CDS.585

6. UTP N acetyl alpha D glucosamine 1 phosphate uridylyltransferase, EC 2.7.7.23
   UTP + N-Acetyl-D-glucosamine 1-phosphate => Diphosphate + UDP-N-acetyl-D-glucosamine  (cytosol)
   Genes: Latilactobacillus_curvatus_ELA204096__testmultiplegenomes.RAST.CDS.585 and Latilactobacillus_curvatus_ELA204096__testmultiplegenomes.RAST.CDS.585

7. UDP N acetyl D glucosamine 2 epimerase, EC 3.2.1.183, 5.1.3.14
   H2O + UDP-N-acetyl-D-glucosamine => UDP + N-Acetyl-D-mannosamine  (cytosol)
   Genes: Latilactobacillus_curvatus_ELA204096__testmultiplegenomes.RAST.CDS.1581

8. ATP N acyl D mannosamine 6 phosphotransferase, EC 2.7.1.60
   ATP + N-Acetyl-D-mannosamine => ADP + H+ + N-Acetyl-D-mannosamine 6-phosphate  (cytosol)
   Genes: Latilactobacillus_curvatus_ELA204096__testmultiplegenomes.RAST.CDS.1399 or Latilactobacillus_curvatus_ELA204096__testmultiplegenomes.RAST.CDS.1797

9. UDP N acetyl D glucosamine 2 epimerase, EC 5.1.3.14
   UDP-N-acetyl-D-glucosamine <=> UDP-N-acetyl-D-mannosamine  (cytosol)
   Genes: Latilactobacillus_curvatus_ELA204096__testmultiplegenomes.RAST.CDS.1581

10. Phosphoenolpyruvate UDP N acetyl D glucosamine 1 carboxyvinyl transferase, EC 2.5.1.7
   Phosphoenolpyruvate + UDP-N-acetyl-D-glucosamine => Phosphate + UDP-N-acetyl-3-O-(1-carboxyvinyl)-D-glucosamine  (cytosol)
   Genes: Latilactobacillus_curvatus_ELA204096__testmultiplegenomes.RAST.CDS.1401 or Latilactobacillus_curvatus_ELA204096__testmultiplegenomes.RAST.CDS.534

11. N acetylmuramate 6 phosphate hydro lyase N acetyl D glucosamine 6 phosphate forming, EC 4.2.1.126
   H2O + N-acetylmuramate 6-phosphate <=> H+ + D-Lactate + N-Acetyl-D-glucosamine 6-phosphate  (cytosol)
   Genes: Latilactobacillus_curvatus_ELA204096__testmultiplegenomes.RAST.CDS.1160

Genes: Latilactobacillus_curvatus_ELA204096__testmultiplegenomes.RAST.CDS.1581, Latilactobacillus_curvatus_ELA204096__testmultiplegenomes.RAST.CDS.585, Latilactobacillus_curvatus_ELA204096__testmultiplegenomes.RAST.CDS.1401, Latilactobacillus_curvatus_ELA204096__testmultiplegenomes.RAST.CDS.534, Latilactobacillus_curvatus_ELA204096__testmultiplegenomes.RAST.CDS.1594, Latilactobacillus_curvatus_ELA204096__testmultiplegenomes.RAST.CDS.1781, Latilactobacillus_curvatus_ELA204096__testmultiplegenomes.RAST.CDS.177, Latilactobacillus_curvatus_ELA204096__testmultiplegenomes.RAST.CDS.356, Latilactobacillus_curvatus_ELA204096__testmultiplegenomes.RAST.CDS.1399, Latilactobacillus_curvatus_ELA204096__testmultiplegenomes.RAST.CDS.1797, Latilactobacillus_curvatus_ELA204096__testmultiplegenomes.RAST.CDS.1297, Latilactobacillus_curvatus_ELA204096__testmultiplegenomes.RAST.CDS.1160